Sulfur metabolism in Pseudomonas ogarae
Subsystem of KBase model GCF_000237065.1, a genome-scale metabolic model of Pseudomonas ogarae. It holds 5 reactions and 4 genes.
The model file names no subsystems; reactions are grouped by the subsystem or pathway that their identifiers have in BiGG, VMH, KEGG or MetaCyc, so a group may be only a fragment of its pathway.

reaction | equation | compartment | EC | gene rule | PMID
AMP,sulfite:thioredoxin-disulfide oxidoreductase(adenosine-5'-phosphosulfate-forming) | APS + trdrd -> AMP + H+ + Sulfite + trdox | cytosol | 1.8.4.10 | PSF113_RS51015 | -
thiosulfate:cyanide sulfurtranserase | HCN + H2S2O3 <-> H+ + Sulfite + Thiocyanate | cytosol | 2.8.1.1 | PSF113_RS57615 | -
hydrogen-sulfide:NADP+ oxidoreductase | 3 H2O + 3 NADP + H2S <-> 3 NADPH + 3 H+ + Sulfite | cytosol | 1.8.1.2, 1.8.2.2 | PSF113_RS46805 | -
adenosine 3',5'-bisphosphate,sulfite:oxidized-thioredoxin oxidoreductase (3'-phosphoadenosine-5'-phosphosulfate -forming) | 3-phosphoadenylylsulfate + trdrd -> Adenosine 3-5-bisphosphate + H+ + Sulfite + trdox | cytosol | 1.8.4.8 | PSF113_RS51015 | -
FMNH2-dependent monooxygenase (methanesulfonate) | O2 + FMNH2 + methanesulfonate -> H2O + FMN + Formaldehyde + H+ + Sulfite | cytosol | 1.14.14.34 | PSF113_RS58985 | -

Genes: PSF113_RS51015, PSF113_RS57615, PSF113_RS58985, PSF113_RS46805